One subsystem of blankName (bsc-life/mteapy), a genome-scale metabolic model of Homo sapiens: 20 reactions and 22 genes.

1. H8 Mannosyltransferase, Endoplasmic Reticulum
   dolichyl-phosphate-D-mannose + gpi heparan sulfate → dolichyl-phosphate + H+ + Mannosyl-3-(Phosphoethanolaminyl-Mannosyl)-Glucosaminyl-Acylphosphatidylinositol (M4A)  (endoplasmic reticulum)
   Genes: PIGZ
   Evidence: PMID 15208306

2. H8 Mannosyltransferase, Endoplasmic Reticulum
   dolichyl-phosphate-D-mannose + gpi heparan sulfate → dolichyl-phosphate + H+ + Mannosyl-3-(Phosphoethanolaminyl-Mannosyl)-Glucosaminyl-Acylphosphatidylinositol (M4A))  (endoplasmic reticulum)
   Genes: PIGZ
   Evidence: PMID 15208306

3. M4A Transamidase, Endoplasmic Reticulum, EC 1.4.3.14
   glycophosphatidylinositol-(GPI)-anchored-protein-precursor + Mannosyl-3-(Phosphoethanolaminyl-Mannosyl)-Glucosaminyl-Acylphosphatidylinositol (M4A)) → gpi_sig + Mannosyl-3-(Phosphoethanolaminyl-Mannosyl)-Glucosaminyl-Acylphosphatidylinositol-Protein (M4A)  (endoplasmic reticulum)
   Genes: PIGS and PIGU and PIGK and GPAA1
   Evidence: PMID 10727241, 11483512, 12802054, 15208306, 9356492, 9468317

4. M4B Phosphoethanolaminyl Transferase, Endoplasmic Reticulum
   mem2emgacpail heparan sulfate + PE-LD pool → 1,2-diacylglycerol-LD-PE pool + Mannosyl-3-(Phosphoethanolaminyl-Mannosyl)-Glucosaminyl-Acylphosphatidylinositol (M4A))  (endoplasmic reticulum)
   Genes: PIGF and PIGG
   Evidence: PMID 15208306, 15632136

5. Phosphatidylinositol-3,4-Bisphosphate 4-Phosphatase, EC 3.1.3.66
   H2O + phosphatidylinositol-4,5-bisphosphate ⇌ 1-phosphatidyl-1D-myo-inositol-5-phosphate + Pi  (nucleus)
   Evidence: PMID 11756679, 7556092, 7567999, 9295334, 9356448

6. Phosphatidylinositol-3,4,5-Trisphosphate 3-Phosphatase, EC 3.1.3.67
   1-phosphatidyl-1D-myo-inositol-5-phosphate + H2O → PI pool + Pi  (nucleus)
   Evidence: PMID 7556092, 9367831

7. Phosphatidylinositol 3-Kinase, EC 2.7.1.137
   1-phosphatidyl-1D-myo-inositol-5-phosphate + ATP → ADP + H+ + phosphatidylinositol-3,5-bisphosphate  (nucleus)
   Genes: (PIK3C2A and PIK3C2B) or PIK3C2G
   Evidence: PMID 10358929, 11493657, 9043658, 9211928

8. 1-Phosphatidylinositol 4-Kinase, EC 2.7.1.67
   1-phosphatidyl-1D-myo-inositol-5-phosphate + ATP → ADP + H+ + phosphatidylinositol-4,5-bisphosphate  (Golgi apparatus)
   Genes: PI4KB or PI4KA
   Evidence: PMID 10358929, 11493657, 7961848, 9211928

9. Phosphatidylinositol 3-Kinase, EC 2.7.1.137
   1-phosphatidyl-1D-myo-inositol-5-phosphate + ATP → ADP + H+ + phosphatidylinositol-4,5-bisphosphate  (endoplasmic reticulum)
   Genes: PI4KB or PI4KA
   Evidence: PMID 10358929, 11493657, 9043658, 9211928

10. 1-Phosphatidylinositol-4-Phosphate 5-Kinase, EC 2.7.1.68
   ATP + 1-phosphatidyl-1D-myo-inositol-3-phosphate → ADP + H+ + phosphatidylinositol-3,5-bisphosphate  (Golgi apparatus)
   Genes: PIP5K1B or PIP5K1A or PIP5K1C
   Evidence: PMID 10231032, 10358929, 11493657, 9211928

11. 1-Phosphatidylinositol-4-Phosphate 5-Kinase, EC 2.7.1.68
   ATP + phosphatidylinositol-3,5-bisphosphate → ADP + H+ + phosphatidylinositol-3,4,5-trisphosphate  (Golgi apparatus)
   Genes: PIP5K1B or PIP5K1A or PIP5K1C
   Evidence: PMID 10231032, 10358929, 11493657, 9211928

12. 1-Phosphatidylinositol-4-Phosphate 5-Kinase, EC 2.7.1.68
   1-phosphatidyl-1D-myo-inositol-3-phosphate + ATP → ADP + H+ + phosphatidylinositol-3,5-bisphosphate  (nucleus)
   Evidence: PMID 10231032, 10358929, 11493657, 9211928

13. 1-Phosphatidylinositol-4-Phosphate 5-Kinase, EC 2.7.1.68
   1-phosphatidyl-1D-myo-inositol-3-phosphate + ATP → ADP + H+ + phosphatidylinositol-3,5-bisphosphate  (endoplasmic reticulum)
   Genes: PIP4K2A or PIP4K2C or PIP4K2B
   Evidence: PMID 10231032, 10358929, 11493657, 9211928

14. 1-Phosphatidylinositol-4-Phosphate 5-Kinase, EC 2.7.1.68
   ATP + phosphatidylinositol-3,5-bisphosphate → ADP + H+ + phosphatidylinositol-3,4,5-trisphosphate  (endoplasmic reticulum)
   Genes: PIP4K2A or PIP4K2C or PIP4K2B
   Evidence: PMID 10231032, 10358929, 11493657, 9211928

15. Phosphatidylinositol-3,4,5-Trisphosphate 3-Phosphatase, EC 3.1.3.67
   H2O + phosphatidylinositol-3,4,5-trisphosphate ⇌ phosphatidylinositol-3,5-bisphosphate + Pi  (endoplasmic reticulum)
   Genes: TPTE2
   Evidence: PMID 7556092

16. Phospholipase D, EC 3.1.4.4
   H2O + PI pool → H+ + inositol + phosphatidate-LD-PI pool  (cytosol)
   Genes: PLD2
   Evidence: PMID 3135804

17. Phospholipase D, EC 3.1.4.4
   H2O + PI pool → H+ + inositol + phosphatidate-LD-PI pool  (Golgi apparatus)
   Genes: PLD1
   Evidence: PMID 3135804

18. Phospholipase D, EC 3.1.4.4
   H2O + PI pool → H+ + inositol + phosphatidate-LD-PI pool  (endoplasmic reticulum)
   Genes: PLD1
   Evidence: PMID 3135804

19. Phosphatidylinositol-3,4-Bisphosphate 4-Phosphatase, EC 3.1.3.66
   H2O + phosphatidylinositol-4,5-bisphosphate ⇌ Pi + 1-phosphatidyl-1D-myo-inositol-5-phosphate  (mitochondria)
   Genes: OXSM
   Evidence: PMID 11756679, 7556092, 7567999, 9295334, 9356448

20. 1-Phosphatidylinositol 4-Kinase, EC 2.7.1.67
   ATP + 1-phosphatidyl-1D-myo-inositol-5-phosphate → ADP + H+ + phosphatidylinositol-4,5-bisphosphate  (mitochondria)
   Genes: PI4KB or PI4KA
   Evidence: PMID 10358929, 11493657, 7961848, 9211928

Subsystem: Phosphatidylinositol phosphate metabolism